blankName (QuantitativeBiology/ai-hackathon-humangem): Xenobiotics metabolism
Organism: Homo sapiens
158 reactions and 110 genes.

1. Benzpyrene, NADPH:oxygen oxidoreductase (RH-hydroxylating or -epoxidizing), EC 1.14.14.1
   benzo[a]pyrene + H+ + NADPH + O2 => benzo[a]pyrene-9,10-oxide + H2O + NADP+  (cytosol)
   Genes: CYP3A43 or CYP3A5 or CYP2C18 or CYP1B1 or CYP2C9 or CYP2C8 or CYP1A1 or CYP3A4 or CYP3A7 or CYP2C19

2. MAR06997
   benzo[a]pyrene-9,10-oxide => 9-hydroxybenzo[a]pyrene  (cytosol)

3. 9-hydroxybenzo[a]pyrene, NADPH:oxygen oxidoreductase (RH-hydroxylating or -epoxidizing), EC 1.14.14.1
   9-hydroxybenzo[a]pyrene + H+ + NADPH + O2 => 9-hydroxybenzo[a]pyrene-4,5-oxide + H2O + NADP+  (cytosol)
   Genes: CYP3A43 or CYP3A5 or CYP2C18 or CYP1B1 or CYP2C9 or CYP2C8 or CYP1A1 or CYP3A4 or CYP3A7 or CYP2C19

4. Microsomal Epoxide Hydrolase, EC 3.3.2.9
   benzo[a]pyrene-9,10-oxide + H2O => 2 H+ + Benzo[A]Pyrene-9,10-Diol  (cytosol)
   Genes: EPHX2

5. Benzpyrene,NADPH:oxygen oxidoreductase (RH-hydroxylating or -epoxidizing), EC 1.14.14.1
   benzo[a]pyrene + H+ + NADPH + O2 => benzo[a]pyrene-7,8-oxide + H2O + NADP+  (cytosol)
   Genes: CYP3A43 or CYP3A5 or CYP2C18 or CYP1B1 or CYP2C9 or CYP2C8 or CYP1A1 or CYP3A4 or CYP3A7 or CYP2C19

6. benzo[a]pyrene-7,8-oxide hydrolase, EC 3.3.2.9
   benzo[a]pyrene-7,8-oxide + H2O <=> benzo[a]pyrene-7,8-diol  (cytosol)
   Genes: EPHX1

7. 7,8-dihydro-7-hydroxy-8-S-glutathionyl-benzo[a]pyrene hydrolase, EC 2.5.1.18
   benzo[a]pyrene-7,8-diol + GSH + H+ => 7,8-dihydro-7-hydroxy-8-S-glutathionyl-benzo[a]pyrene + H2O  (cytosol)
   Genes: MGST1 or GSTO2 or GSTP1 or MGST2 or GSTM1 or GSTM5 or GSTM3 or MGST3 or GSTO1 or GSTM4 or GSTA4 or GSTA3 or GSTA5 or GSTK1 or GSTM2 or GSTA1 or GSTA2

8. benzo[a]pyrene-7,8-diol, NADPH:oxygen oxidoreductase (RH-hydroxylating or -epoxidizing), EC 1.14.14.1
   benzo[a]pyrene-7,8-diol + H+ + NADPH + O2 => benzo[a]pyrene-7,8-dihydrodiol-9,10-oxide + H2O + NADP+  (cytosol)
   Genes: CYP3A43 or CYP3A5 or CYP2C18 or CYP1B1 or CYP2C9 or CYP2C8 or CYP1A1 or CYP3A4 or CYP3A7 or CYP2C19

9. benzpyrene,NADPH:oxygen oxidoreductase (RH-hydroxylating or -epoxidizing), EC 1.14.14.1
   benzo[a]pyrene + H+ + NADPH + O2 => benzo[a]pyrene-4,5-oxide + H2O + NADP+  (cytosol)
   Genes: CYP3A43 or CYP3A5 or CYP2C18 or CYP1B1 or CYP2C9 or CYP2C8 or CYP1A1 or CYP3A4 or CYP3A7 or CYP2C19

10. 4,5-dihydro-4-hydroxy-5-S-glutathionyl-benzo[a]pyrene glutathione-lyase (epoxide-forming), EC 2.5.1.18
   4,5-dihydro-4-hydroxy-5-S-glutathionyl-benzo[a]pyrene <=> benzo[a]pyrene-4,5-oxide + GSH + H+  (cytosol)
   Genes: MGST1 or GSTO2 or GSTP1 or MGST2 or GSTM1 or GSTM5 or GSTM3 or MGST3 or GSTO1 or GSTM4 or GSTA4 or GSTA3 or GSTA5 or GSTK1 or GSTM2 or GSTA1 or GSTA2

11. Microsomal Epoxide Hydrolase, EC 3.3.2.9
   benzo[a]pyrene-4,5-oxide + H2O => 2 H+ + Benzo[A]Pyrene-4,5-Diol  (cytosol)
   Genes: EPHX2

12. (1R)-hydroxy-(2R)-glutathionyl-1,2-dihydronaphthalene glutathione-lyase (epoxide-forming), EC 2.5.1.18
   (1R,2S)-naphthalene 1,2-oxide + GSH => (1R)-hydroxy-(2R)-glutathionyl-1,2-dihydronaphthalene + H+  (cytosol)
   Genes: MGST1 or GSTO2 or GSTP1 or MGST2 or GSTM1 or GSTM5 or GSTM3 or MGST3 or GSTO1 or GSTM4 or GSTA4 or GSTA3 or GSTA5 or GSTK1 or GSTM2 or GSTA1 or GSTA2

13. (1S)-hydroxy-(2S)-glutathionyl-1,2-dihydronaphthalene glutathione-lyase (epoxide-forming), EC 2.5.1.18
   (1S,2R)-naphthalene 1,2-oxide + GSH => (1S)-hydroxy-(2S)-glutathionyl-1,2-dihydronaphthalene + H+  (cytosol)
   Genes: MGST1 or GSTO2 or GSTP1 or MGST2 or GSTM1 or GSTM5 or GSTM3 or MGST3 or GSTO1 or GSTM4 or GSTA4 or GSTA3 or GSTA5 or GSTK1 or GSTM2 or GSTA1 or GSTA2

14. glutathione-S-transferase, EC 2.5.1.18
   aflatoxin B1-exo-8,9-epoxide + GSH + H+ => aflatoxin B1-exo-8,9-epoxide-GSH  (cytosol)
   Genes: MGST1 or GSTO2 or GSTP1 or MGST2 or GSTM1 or GSTM5 or GSTM3 or MGST3 or GSTO1 or GSTM4 or GSTA4 or GSTA3 or GSTA5 or GSTK1 or GSTM2 or GSTA1 or GSTA2

15. trichloroethene:glutathione S-(1,2-dichlorovinyl)transferase, EC 2.5.1.18
   GSH + trichloroethene => hydrochloride + S-(1,2-dichlorovinyl)glutathione  (cytosol)
   Genes: MGST1 or GSTO2 or GSTP1 or MGST2 or GSTM1 or GSTM5 or GSTM3 or MGST3 or GSTO1 or GSTM4 or GSTA4 or GSTA3 or GSTA5 or GSTK1 or GSTM2 or GSTA1 or GSTA2

16. 3,4-dihydro-3-hydroxy-4-S-glutathionyl bromobenzene glutathione-lyase (epoxide-forming), EC 2.5.1.18
   bromobenzene-3,4-oxide + GSH + H+ => 3,4-dihydro-3-hydroxy-4-S-glutathionyl bromobenzene  (cytosol)
   Genes: MGST1 or GSTO2 or GSTP1 or MGST2 or GSTM1 or GSTM5 or GSTM3 or MGST3 or GSTO1 or GSTM4 or GSTA4 or GSTA3 or GSTA5 or GSTK1 or GSTM2 or GSTA1 or GSTA2

17. 2,3-dihydro-2-S-glutathionyl-3-hydroxy bromobenzene glutathione-lyase (epoxide-forming), EC 2.5.1.18
   bromobenzene-2,3-oxide + GSH + H+ => 2,3-dihydro-2-S-glutathionyl-3-hydroxy bromobenzene  (cytosol)
   Genes: MGST1 or GSTO2 or GSTP1 or MGST2 or GSTM1 or GSTM5 or GSTM3 or MGST3 or GSTO1 or GSTM4 or GSTA4 or GSTA3 or GSTA5 or GSTK1 or GSTM2 or GSTA1 or GSTA2

18. 1-nitro-5-hydroxy-6-glutathionyl-5,6-dihydronaphthalene glutathione-lyase (epoxide-forming), EC 2.5.1.18
   1-nitronaphthalene-5,6-oxide + GSH + H+ => 1-nitro-5-hydroxy-6-glutathionyl-5,6-dihydronaphthalene  (cytosol)
   Genes: MGST1 or GSTO2 or GSTP1 or MGST2 or GSTM1 or GSTM5 or GSTM3 or MGST3 or GSTO1 or GSTM4 or GSTA4 or GSTA3 or GSTA5 or GSTK1 or GSTM2 or GSTA1 or GSTA2

19. 1-nitro-5-glutathionyl-6-hydroxy-5,6-dihydronaphthalene glutathione-lyase (epoxide-forming), EC 2.5.1.18
   1-nitronaphthalene-5,6-oxide + GSH + H+ => 1-nitro-5-glutathionyl-6-hydroxy-5,6-dihydronaphthalene  (cytosol)
   Genes: MGST1 or GSTO2 or GSTP1 or MGST2 or GSTM1 or GSTM5 or GSTM3 or MGST3 or GSTO1 or GSTM4 or GSTA4 or GSTA3 or GSTA5 or GSTK1 or GSTM2 or GSTA1 or GSTA2

20. 1-nitro-7-hydroxy-8-glutathionyl-7,8-dihydronaphthalene glutathione-lyase (epoxide-forming), EC 2.5.1.18
   1-nitronaphthalene-7,8-oxide + GSH + H+ => 1-nitro-7-hydroxy-8-glutathionyl-7,8-dihydronaphthalene  (cytosol)
   Genes: MGST1 or GSTO2 or GSTP1 or MGST2 or GSTM1 or GSTM5 or GSTM3 or MGST3 or GSTO1 or GSTM4 or GSTA4 or GSTA3 or GSTA5 or GSTK1 or GSTM2 or GSTA1 or GSTA2

21. 1-nitro-7-glutathionyl-8-hydroxy-7,8-dihydronaphthalene glutathione-lyase (epoxide-forming), EC 2.5.1.18
   1-nitronaphthalene-7,8-oxide + GSH + H+ => 1-nitro-7-glutathionyl-8-hydroxy-7,8-dihydronaphthalene  (cytosol)
   Genes: MGST1 or GSTO2 or GSTP1 or MGST2 or GSTM1 or GSTM5 or GSTM3 or MGST3 or GSTO1 or GSTM4 or GSTA4 or GSTA3 or GSTA5 or GSTK1 or GSTM2 or GSTA1 or GSTA2

22. S-(2,2-dichloro-1-hydroxy)ethyl-glutathione 2,2-dichloroacetaldehyde-lyase (glutathione-forming), EC 2.5.1.18
   2,2-dichloroacetaldehyde + GSH + H+ => S-(2,2-dichloro-1-hydroxy)ethyl glutathione  (cytosol)
   Genes: MGST1 or GSTO2 or GSTP1 or MGST2 or GSTM1 or GSTM5 or GSTM3 or MGST3 or GSTO1 or GSTM4 or GSTA4 or GSTA3 or GSTA5 or GSTK1 or GSTM2 or GSTA1 or GSTA2

23. 1,1-dichloroethylene-epoxide:glutathione S-(chloroepoxyethyl)transferase [2-(S-glutathionyl)acetyl-chloride-forming], EC 2.5.1.18
   1,1-dichloroethylene epoxide + GSH => 2-(S-glutathionyl)acetyl chloride + hydrochloride  (cytosol)
   Genes: MGST1 or GSTO2 or GSTP1 or MGST2 or GSTM1 or GSTM5 or GSTM3 or MGST3 or GSTO1 or GSTM4 or GSTA4 or GSTA3 or GSTA5 or GSTK1 or GSTM2 or GSTA1 or GSTA2

24. 2-(S-glutathionyl)acetyl-chloride:glutathione 2-(S-glutathionyl)acetyltransferase, EC 2.5.1.18
   2-(S-glutathionyl)acetyl chloride + GSH => 2-(S-glutathionyl)acetyl glutathione + hydrochloride  (cytosol)
   Genes: MGST1 or GSTO2 or GSTP1 or MGST2 or GSTM1 or GSTM5 or GSTM3 or MGST3 or GSTO1 or GSTM4 or GSTA4 or GSTA3 or GSTA5 or GSTK1 or GSTM2 or GSTA1 or GSTA2

25. MAR07095
   2-(S-glutathionyl)acetyl glutathione + H2O => 2-S-glutathionyl acetate + GSH  (cytosol)

26. chloroacetyl-chloride:glutathione S-chloroacetyltransferase, EC 2.5.1.18
   chloroacetyl chloride + GSH => hydrochloride + S-(2-chloroacetyl)glutathione  (cytosol)
   Genes: MGST1 or GSTO2 or GSTP1 or MGST2 or GSTM1 or GSTM5 or GSTM3 or MGST3 or GSTO1 or GSTM4 or GSTA4 or GSTA3 or GSTA5 or GSTK1 or GSTM2 or GSTA1 or GSTA2

27. 2-bromoacetaldehyde:glutathione S-(formylmethyl)transferase, EC 2.5.1.18
   2-bromoacetaldehyde + GSH => 2 H+ + hydrobromic acid + S-(formylmethyl)glutathione  (cytosol)
   Genes: MGST1 or GSTO2 or GSTP1 or MGST2 or GSTM1 or GSTM5 or GSTM3 or MGST3 or GSTO1 or GSTM4 or GSTA4 or GSTA3 or GSTA5 or GSTK1 or GSTM2 or GSTA1 or GSTA2

28. MAR07106
   3 H+ + S-(formylmethyl)glutathione => S-(2-hydroxyethyl)glutathione  (cytosol)

29. 1,2-dibromoethane:glutathione ethylenetransferase (episulfonium-forming)
   1,2-dibromoethane + GSH => glutathione episulfonium ion + 2 H+ + 2 hydrobromic acid  (cytosol)
   Genes: MGST1 or GSTO2 or GSTP1 or MGST2 or GSTT2B or GSTM1 or GSTM5 or GSTM3 or MGST3 or GSTO1 or GSTM4 or GSTA4 or GSTA3 or GSTA5 or GSTK1 or GSTM2 or GSTA1 or GSTA2

30. MAR07104
   glutathione episulfonium ion + H2O => S-(2-hydroxyethyl)glutathione  (cytosol)

31. MAR07094
   2-(S-glutathionyl)acetyl chloride + H2O => 2-S-glutathionyl acetate + chloride + H+  (cytosol)

32. chloride:hydrogen-peroxide oxidoreductase (hypochlorite-forming), EC 1.11.1.7
   H2O + hypochlorite <=> chloride + H+ + H2O2  (cytosol)
   Genes: PRDX6 or EPX or PXDN or LPO
   Evidence: PMID 10753880

33. naphthalene, NADPH:oxygen oxidoreductase (RH-hydroxylating or -epoxidizing), EC 1.14.14.1
   H+ + NADPH + naphthalene + O2 => (1R,2S)-naphthalene 1,2-oxide + H2O + NADP+  (cytosol)
   Genes: CYP3A43 or CYP3A5 or CYP2C18 or CYP1B1 or CYP2C9 or CYP2C8 or CYP1A1 or CYP3A4 or CYP3A7 or CYP2C19

34. (1R,2S)-naphthalene 1,2-oxide hydrolase, EC 3.3.2.9
   (1R,2S)-naphthalene 1,2-oxide + H2O => 1,2-dihydronaphthalene-1,2-diol  (cytosol)
   Genes: EPHX1

35. 1,2-Dihydronaphthalene-1,2-diol dehydrogenase, EC 1.3.1.20
   1,2-dihydronaphthalene-1,2-diol + NADP+ => H+ + NADPH + naphthalene-1,2-diol  (cytosol)
   Genes: DHDH or AKR1C2 or AKR1C1 or AKR1C3 or AKR1C4

36. MAR07006
   naphthalene-1,2-diol => 1,2-naphthoquinone + 2 H+  (cytosol)

37. 1,2-Dihydronaphthalene-1,2-diol, NADPH:oxygen oxidoreductase (RH-hydroxylating or -epoxidizing)
   1,2-dihydronaphthalene-1,2-diol + H+ + NADPH + O2 => 1,2-dihydroxy-3,4-epoxy-1,2,3,4-tetrahydronaphthalene + H2O + NADP+  (cytosol)

38. MAR07008
   (1R,2S)-naphthalene 1,2-oxide => 1-naphthol  (cytosol)

39. MAR07009
   1-naphthol + H+ + NADPH + O2 => 1,4-dihydroxynaphthalene + H2O + NADP+  (cytosol)

40. MAR07010
   1,4-dihydroxynaphthalene => 1,4-naphthoquinone + 2 H+  (cytosol)

41. MAR07011
   (1R,2S)-naphthalene 1,2-oxide => 2-naphthol  (cytosol)

42. beta-Naphthol, NADPH:oxygen oxidoreductase (RH-hydroxylating or -epoxidizing)
   2-naphthol + H+ + NADPH + O2 => H2O + NADP+ + naphthalene-1,2-diol  (cytosol)

43. Naphthalene, NADPH:oxygen oxidoreductase (RH-hydroxylating or -epoxidizing), EC 1.14.14.1
   H+ + NADPH + naphthalene + O2 => (1S,2R)-naphthalene 1,2-oxide + H2O + NADP+  (cytosol)
   Genes: CYP3A43 or CYP3A5 or CYP2C18 or CYP1B1 or CYP2C9 or CYP2C8 or CYP1A1 or CYP3A4 or CYP3A7 or CYP2C19

44. (1S,2R)-naphthalene 1,2-oxide hydrolase, EC 3.3.2.9
   (1S,2R)-naphthalene 1,2-oxide + H2O => 1,2-dihydronaphthalene-1,2-diol  (cytosol)
   Genes: EPHX1

45. MAR07015
   (1S,2R)-naphthalene 1,2-oxide => 1-naphthol  (cytosol)

46. MAR07016
   (1S,2R)-naphthalene 1,2-oxide => 2-naphthol  (cytosol)

47. MAR07017, EC 1.14.14.1
   aflatoxin B1 + H+ + NADPH + O2 => aflatoxin Q1 + H2O + NADP+  (cytosol)
   Genes: CYP3A43 or CYP3A5 or CYP2C18 or CYP1B1 or CYP2C9 or CYP2C8 or CYP1A1 or CYP3A4 or CYP3A7 or CYP2C19

48. MAR07018, EC 1.14.14.1
   aflatoxin B1 + H+ + NADPH + O2 => aflatoxin M1 + H2O + NADP+  (cytosol)
   Genes: CYP1A2

49. MAR07019, EC 1.14.14.1
   aflatoxin M1 + H+ + NADPH + O2 <=> aflatoxin M1-8,9-epoxide + H2O + NADP+  (cytosol)
   Genes: CYP3A43 or CYP3A5 or CYP2C18 or CYP1B1 or CYP2C9 or CYP2C8 or CYP1A1 or CYP3A4 or CYP3A7 or CYP2C19

50. MAR07020, EC 1.14.14.1
   aflatoxin B1 + H+ + NADPH + O2 => aflatoxin B1-endo-8,9-epoxide + H2O + NADP+  (cytosol)
   Genes: CYP1A2

51. MAR07021, EC 1.14.14.1
   aflatoxin B1 + H+ + NADPH + O2 => aflatoxin B1-exo-8,9-epoxide + H2O + NADP+  (cytosol)
   Genes: CYP3A43 or CYP3A5 or CYP2C18 or CYP1B1 or CYP2C9 or CYP2C8 or CYP1A1 or CYP3A4 or CYP3A7 or CYP2C19

52. epoxide hydrolase, EC 3.3.2.9
   aflatoxin B1-exo-8,9-epoxide + H2O => aflatoxin B1 diol  (cytosol)
   Genes: EPHX1

53. MAR07024
   aflatoxin B1 diol => aflatoxin B1 dialdehyde + H+  (cytosol)

54. MAR07025, EC 1.1.1.11
   aflatoxin B1 dialdehyde + 2 H+ => 1,2,3,4-tetrahydro-alpha,7-dihydroxy-beta-(hydroxymethyl)-9-methoxy-3,4-dioxocyclopenta[c][1]benzopyran-6-propanal  (cytosol)
   Genes: AKR7A2 or AKR7A3

55. MAR07026, EC 1.1.1.11
   1,2,3,4-tetrahydro-alpha,7-dihydroxy-beta-(hydroxymethyl)-9-methoxy-3,4-dioxocyclopenta[c][1]benzopyran-6-propanal + 3 H+ => 6-[2,3-dihydroxy-1-(hydroxymethyl)propyl]-1,2-dihydro-7-hydroxy-9-methoxy-cyclopenta[c][1]benzopyran-3,4-dione  (cytosol)
   Genes: AKR7A2 or AKR7A3

56. MAR07027, EC 1.1.1.11
   aflatoxin B1 dialdehyde + 2 H+ => alpha-(1,2-dihydroxyethyl)-1,2,3,4-tetrahydro-7-hydroxy-9-methoxy-3,4-dioxocyclopenta[c][1]benzopyran-6-acetaldehyde  (cytosol)
   Genes: AKR7A2 or AKR7A3

57. MAR07028, EC 1.1.1.11
   alpha-(1,2-dihydroxyethyl)-1,2,3,4-tetrahydro-7-hydroxy-9-methoxy-3,4-dioxocyclopenta[c][1]benzopyran-6-acetaldehyde + 3 H+ => 6-[2,3-dihydroxy-1-(hydroxymethyl)propyl]-1,2-dihydro-7-hydroxy-9-methoxy-cyclopenta[c][1]benzopyran-3,4-dione  (cytosol)
   Genes: AKR7A2 or AKR7A3

58. trichloroethene, NADPH:oxygen oxidoreductase (RH-hydroxylating or -epoxidizing), EC 1.14.14.1
   H+ + NADPH + O2 + trichloroethene => H2O + NADP+ + TAG epoxide  (cytosol)
   Genes: CYP3A43 or CYP3A5 or CYP2C18 or CYP1B1 or CYP2C9 or CYP2C8 or CYP1A1 or CYP3A4 or CYP3A7 or CYP2C19

59. MAR07031
   TAG epoxide => dichloroacetyl chloride  (cytosol)

60. MAR07032
   dichloroacetyl chloride + 2 NADPH + O2 => chloride + dichloroacetate + H2O + 2 NADP+  (cytosol)

61. trichloroethene, NADPH:oxygen oxidoreductase (RH-hydroxylating or -epoxidizing), EC 1.14.14.1
   H+ + NADPH + O2 + trichloroethene => chloral + H2O + NADP+  (cytosol)
   Genes: CYP3A43 or CYP3A5 or CYP2C18 or CYP1B1 or CYP2C9 or CYP2C8 or CYP1A1 or CYP3A4 or CYP3A7 or CYP2C19

62. MAR07034
   chloral + H2O => chloral hydrate  (cytosol)

63. Chloral:NAD(P)+ oxidoreductase, EC 1.2.1.5
   chloral hydrate + NAD+ => 2 H+ + NADH + trichloroacetate  (cytosol)
   Genes: ALDH3B1 or ALDH3A1 or ALDH3B2 or ALDH1A3

64. MAR07037
   NADPH + trichloroacetate => chloride + dichloroacetate + NADP+  (cytosol)

65. trichloroethanol:NAD+ oxidoreductase, EC 1.1.1.1
   chloral hydrate + H+ + NADH => H2O + NAD+ + trichloroethanol  (cytosol)
   Genes: ADHFE1 or ADH6 or ADH1A or ADH7 or ADH1B or ADH5 or ADH4 or ADH1C

66. trichloroethanol, NADPH:oxygen oxidoreductase (RH-hydroxylating or -epoxidizing), EC 1.14.14.1
   H+ + 2 NADPH + 2 O2 + trichloroethanol => 3 H2O + 2 NADP+ + trichloroacetate  (cytosol)
   Genes: CYP3A43 or CYP3A5 or CYP2C18 or CYP1B1 or CYP2C9 or CYP2C8 or CYP1A1 or CYP3A4 or CYP3A7 or CYP2C19

67. UDP-glucuronate beta-D-glucuronosyltransferase, EC 2.4.1.17
   trichloroethanol + UDP-glucuronate => H+ + trichloroethanol glucuronide + UDP  (cytosol)
   Genes: UGT2B10 or UGT2A3 or UGT2B28 or UGT3A1 or UGT2B4 or UGT1A6 or UGT3A2 or UGT2B7 or UGT2A1 or UGT2B15 or UGT2B17 or UGT2B11 or UGT1A5 or UGT1A9 or UGT1A1 or UGT1A8 or UGT1A10 or UGT1A3 or UGT1A7 or UGT1A4

68. bromobenzene, NADPH:oxygen oxidoreductase (RH-hydroxylating or -epoxidizing), EC 1.14.14.1
   bromobenzene + H+ + NADPH + O2 => bromobenzene-3,4-oxide + H2O + NADP+  (cytosol)
   Genes: CYP3A43 or CYP3A5 or CYP2C18 or CYP1B1 or CYP2C9 or CYP2C8 or CYP1A1 or CYP3A4 or CYP3A7 or CYP2C19

69. bromobenzene-3,4-oxide hydrolase, EC 3.3.2.9
   bromobenzene-3,4-oxide + H2O => bromobenzene-3,4-dihydrodiol  (cytosol)
   Genes: EPHX1

70. MAR07047
   bromobenzene-3,4-dihydrodiol => 4-bromocatechol + 2 H+  (cytosol)

71. MAR07046
   4-bromocatechol => 4-bromo-3,5-cyclohexadiene-1,2-dione + 2 H+  (cytosol)

72. MAR07043
   bromobenzene-3,4-oxide => 4-bromophenol  (cytosol)

73. 4-bromophenol, NADPH:oxygen oxidoreductase (RH-hydroxylating or -epoxidizing), EC 1.14.14.1
   4-bromophenol + H+ + NADPH + O2 => 4-bromophenol-2,3-epoxide + H2O + NADP+  (cytosol)
   Genes: CYP2E1

74. MAR07045
   4-bromophenol-2,3-epoxide => 4-bromocatechol  (cytosol)

75. bromobenzene, NADPH:oxygen oxidoreductase (RH-hydroxylating or -epoxidizing), EC 1.14.14.1
   bromobenzene + H+ + NADPH + O2 <=> bromobenzene-2,3-oxide + H2O + NADP+  (cytosol)
   Genes: CYP3A43 or CYP3A5 or CYP2C18 or CYP1B1 or CYP2C9 or CYP2C8 or CYP1A1 or CYP3A4 or CYP3A7 or CYP2C19

76. MAR07049
   2-bromophenol <=> bromobenzene-2,3-oxide  (cytosol)

77. bromobenzene-2,3-oxide hydrolase, EC 3.3.2.9
   bromobenzene-2,3-oxide + H2O => bromobenzene-2,3-dihydrodiol  (cytosol)
   Genes: EPHX1

78. MAR07052, EC 1.14.14.1
   7,12-dimethylbenz[a]anthracene + H+ + NADPH + O2 => 1a,11b-dihydro-4,9-dimethylbenz[a]anthra[3,4-b]oxirene + H2O + NADP+  (cytosol)
   Genes: CYP1B1

79. microsomal epoxide hydrolase, EC 3.3.2.9
   1a,11b-dihydro-4,9-dimethylbenz[a]anthra[3,4-b]oxirene + H2O => trans-3,4-dihydro-3,4-dihydroxy-7,12-dimethylbenz[a]anthracene  (cytosol)
   Genes: EPHX1

80. MAR07056, EC 1.14.14.1
   H+ + NADPH + O2 + trans-3,4-dihydro-3,4-dihydroxy-7,12-dimethylbenz[a]anthracene => (1aalpha,2beta,3alpha,11calpha)-1a,2,3,11c-tetrahydro-6,11-dimethylbenzo[6,7]phenanthro[3,4-b]oxirene-2,3-diol + H2O + NADP+  (cytosol)
   Genes: CYP3A43 or CYP3A5 or CYP2C18 or CYP1B1 or CYP2C9 or CYP2C8 or CYP1A1 or CYP3A4 or CYP3A7 or CYP2C19

81. MAR07053, EC 1.14.14.1
   7,12-dimethylbenz[a]anthracene + H+ + NADPH + O2 => 7-hydroxymethyl-12-methylbenz[a]anthracene + H2O + NADP+  (cytosol)
   Genes: CYP3A43 or CYP3A5 or CYP2C18 or CYP1B1 or CYP2C9 or CYP2C8 or CYP1A1 or CYP3A4 or CYP3A7 or CYP2C19

82. 3'-phosphoadenylyl-sulfate:7-hydroxymethyl-12-methylbenz[a]anthracene sulfotransferase, EC 2.8.2.14
   7-hydroxymethyl-12-methylbenz[a]anthracene + PAPS => 7-hydroxymethyl-12-methylbenz[a]anthracene sulfate + PAP  (cytosol)
   Genes: SULT2A1

83. MAR07054, EC 1.14.14.1
   7,12-dimethylbenz[a]anthracene + H+ + NADPH + O2 => 7,12-dimethylbenz[a]anthracene 5,6-oxide + H2O + NADP+  (cytosol)
   Genes: CYP3A43 or CYP3A5 or CYP2C18 or CYP1B1 or CYP2C9 or CYP2C8 or CYP1A1 or CYP3A4 or CYP3A7 or CYP2C19

84. microsomal epoxide hydrolase, EC 3.3.2.9
   7,12-dimethylbenz[a]anthracene 5,6-oxide + H2O => trans-5,6-dihydro-5,6-dihydroxy-7,12-dimethylbenz[a]anthracene  (cytosol)
   Genes: EPHX1

85. carbonyl reductase, EC 1.1.1.146, 1.1.1.184, 1.3.1.20
   4-(n-nitrosomethylamino)-1-(3-pyridyl)-1-butanone + H+ + NADPH => 4-(methylnitrosamino)-1-(3-pyridyl)-1-butanol + NADP+  (cytosol)
   Genes: DHDH or HSD11B1 or AKR1C2 or CBR1 or CBR3 or AKR1C1 or AKR1C3 or AKR1C4

86. MAR07063
   4-(methylnitrosamino)-1-(3-pyridyl)-1-butanol + H+ + NADPH + O2 => 1-(methylnitrosoamino)-4-(3-pyridinyl)-1,4-butanediol + H2O + NADP+  (cytosol)
   Genes: CYP2A13

87. MAR07073
   1-(methylnitrosoamino)-4-(3-pyridinyl)-1,4-butanediol => 5-(3-pyridyl)-2-hydroxytetrahydrofuran + N-nitrosomethanamine  (cytosol)

88. MAR07074
   5-(3-pyridyl)-2-hydroxytetrahydrofuran + NADPH + O2 => gamma-hydroxy-3-pyridinebutanoate + H2O + NADP+  (cytosol)

89. MAR07064
   4-(methylnitrosamino)-1-(3-pyridyl)-1-butanol + H+ + NADPH + O2 => alpha-[3-[(hydroxymethyl)nitrosoamino]propyl]-3-pyridinemethanol + H2O + NADP+  (cytosol)
   Genes: CYP2A13

90. MAR07077
   alpha-[3-[(hydroxymethyl)nitrosoamino]propyl]-3-pyridinemethanol => alpha-[3-(nitrosoamino)propyl]-3-pyridinemethanol + formaldehyde  (cytosol)

91. MAR07075
   alpha-[3-(nitrosoamino)propyl]-3-pyridinemethanol => 1-(3-pyridinyl)-1,4-butanediol + nitrogen  (cytosol)

92. MAR07076
   1-(3-pyridinyl)-1,4-butanediol + NADPH + O2 => gamma-hydroxy-3-pyridinebutanoate + 2 H+ + H2O + NADP+  (cytosol)

93. MAR07065, EC 2.4.1.17
   4-(methylnitrosamino)-1-(3-pyridyl)-1-butanol + UDP-glucuronate => 4-(methylnitrosamino)-1-(3-pyridyl)-1-butanol glucuronide + UDP  (cytosol)
   Genes: UGT2B10 or UGT2A3 or UGT2B28 or UGT3A1 or UGT2B4 or UGT1A6 or UGT3A2 or UGT2B7 or UGT2A1 or UGT2B15 or UGT2B17 or UGT2B11 or UGT1A5 or UGT1A9 or UGT1A1 or UGT1A8 or UGT1A10 or UGT1A3 or UGT1A7 or UGT1A4

94. MAR07066, EC 2.4.1.17
   4-(methylnitrosamino)-1-(3-pyridyl)-1-butanol + UDP-glucuronate => NNAL-N-glucuronide + UDP  (cytosol)
   Genes: UGT2B10 or UGT2A3 or UGT2B28 or UGT3A1 or UGT2B4 or UGT1A6 or UGT3A2 or UGT2B7 or UGT2A1 or UGT2B15 or UGT2B17 or UGT2B11 or UGT1A5 or UGT1A9 or UGT1A1 or UGT1A8 or UGT1A10 or UGT1A3 or UGT1A7 or UGT1A4

95. MAR07067
   4-(methylnitrosamino)-1-(3-pyridyl)-1-butanol + H+ + NADPH + O2 => 4-(methylnitrosamino)-1-(3-pyridyl-N-oxide)-1-butanol + H2O + NADP+  (cytosol)

96. MAR07060, EC 1.14.14.1
   4-(n-nitrosomethylamino)-1-(3-pyridyl)-1-butanone + H+ + NADPH + O2 => 4-[(hydroxymethyl)nitrosoamino]-1-(3-pyridinyl)-1-butanone + H2O + NADP+  (cytosol)
   Genes: CYP3A43 or CYP3A5 or CYP2C18 or CYP1B1 or CYP2C9 or CYP2C8 or CYP1A1 or CYP3A4 or CYP3A7 or CYP2C19

97. MAR07068
   4-[(hydroxymethyl)nitrosoamino]-1-(3-pyridinyl)-1-butanone => 4-(nitrosoamino)-1-(3-pyridinyl)-1-butanone + formaldehyde  (cytosol)

98. MAR07069
   4-(nitrosoamino)-1-(3-pyridinyl)-1-butanone => 4-hydroxy-1-(3-pyridinyl)-1-butanone + nitrogen  (cytosol)

99. MAR07070
   4-hydroxy-1-(3-pyridinyl)-1-butanone + NADPH + O2 => 3-succinoylpyridine + H+ + H2O + NADP+  (cytosol)

100. MAR07061, EC 1.14.14.1
   4-(n-nitrosomethylamino)-1-(3-pyridyl)-1-butanone + H+ + NADPH + O2 => 4-hydroxy-4-(methylnitrosoamino)-1-(3-pyridinyl)-1-butanone + H2O + NADP+  (cytosol)
   Genes: CYP2D6 or CYP2E1 or CYP2A13 or CYP2A7 or CYP2A6

101. MAR07071
   4-hydroxy-4-(methylnitrosoamino)-1-(3-pyridinyl)-1-butanone => 4-oxo-1-(3-pyridyl)-1-butanone + N-nitrosomethanamine  (cytosol)

102. MAR07072
   4-oxo-1-(3-pyridyl)-1-butanone + H+ + NADPH + O2 => 3-succinoylpyridine + H2O + NADP+  (cytosol)

103. MAR07062
   4-(n-nitrosomethylamino)-1-(3-pyridyl)-1-butanone + H+ + NADPH + O2 => 4-(methylnitrosamino)-1-(1-oxido-3-pyridinyl)-1-butanone + H2O + NADP+  (cytosol)

104. 1-nitronaphthalene, NADPH:oxygen oxidoreductase (RH-hydroxylating or -epoxidizing), EC 1.14.14.1
   1-nitronaphthalene + 2 H+ + NADPH + O2 => 1-nitronaphthalene-5,6-oxide + H2O + NADP+  (cytosol)
   Genes: CYP3A43 or CYP3A5 or CYP2C18 or CYP1B1 or CYP2C9 or CYP2C8 or CYP1A1 or CYP3A4 or CYP3A7 or CYP2C19

105. 1-nitronaphthalene-5,6-oxide hydrolase, EC 3.3.2.9
   1-nitronaphthalene-5,6-oxide + H2O => 1-nitro-5,6-dihydroxy-dihydronaphthalene  (cytosol)
   Genes: EPHX1

106. 1-nitronaphthalene, NADPH:oxygen oxidoreductase (RH-hydroxylating or -epoxidizing), EC 1.14.14.1
   1-nitronaphthalene + 2 H+ + NADPH + O2 => 1-nitronaphthalene-7,8-oxide + H2O + NADP+  (cytosol)
   Genes: CYP3A43 or CYP3A5 or CYP2C18 or CYP1B1 or CYP2C9 or CYP2C8 or CYP1A1 or CYP3A4 or CYP3A7 or CYP2C19

107. MAR07085
   1-nitronaphthalene + 3 H+ => 1-nitrosonaphthalene + H2O  (cytosol)

108. MAR07086
   1-nitrosonaphthalene + 2 H+ => N-hydroxy-1-aminonaphthalene  (cytosol)

109. MAR07087
   2 H+ + N-hydroxy-1-aminonaphthalene => 1-naphthylamine + H2O  (cytosol)

110. 1,1-dichloroethylene, NADPH:oxygen oxidoreductase (RH-hydroxylating or -epoxidizing), EC 1.14.14.1
   1,1-dichloroethylene + H+ + NADPH + O2 => 2,2-dichloroacetaldehyde + H2O + NADP+  (cytosol)
   Genes: CYP3A43 or CYP3A5 or CYP2C18 or CYP1B1 or CYP2C9 or CYP2C8 or CYP1A1 or CYP3A4 or CYP3A7 or CYP2C19

111. MAR07090
   2,2-dichloroacetaldehyde + H2O => 2,2-dichloro-1,1-ethanediol  (cytosol)

112. 1,1-dichloroethylene, NADPH:oxygen oxidoreductase (RH-hydroxylating or -epoxidizing), EC 1.14.14.1
   1,1-dichloroethylene + H+ + NADPH + O2 => 1,1-dichloroethylene epoxide + H2O + NADP+  (cytosol)
   Genes: CYP3A43 or CYP3A5 or CYP2C18 or CYP1B1 or CYP2C9 or CYP2C8 or CYP1A1 or CYP3A4 or CYP3A7 or CYP2C19

113. 1,1-dichloroethylene, NADPH:oxygen oxidoreductase (RH-hydroxylating or -epoxidizing), EC 1.14.14.1
   1,1-dichloroethylene + H+ + NADPH + O2 => chloroacetyl chloride + H2O + NADP+  (cytosol)
   Genes: CYP3A43 or CYP3A5 or CYP2C18 or CYP1B1 or CYP2C9 or CYP2C8 or CYP1A1 or CYP3A4 or CYP3A7 or CYP2C19

114. MAR07098
   chloroacetyl chloride + H2O => chloride + chloroacetic acid + 2 H+  (cytosol)

115. 1,2-dibromoethane,NADPH:oxygen oxidoreductase (RH-hydroxylating or -epoxidizing), EC 1.14.14.1
   1,2-dibromoethane + NADPH + O2 => 2-bromoacetaldehyde + H2O + hydrobromic acid + NADP+  (cytosol)
   Genes: CYP2E1

116. MAR07688, EC 2.8.2.1
   PAPS + PNP => 4-nitrophenyl-sulfate + H+ + PAP  (cytosol)
   Genes: SULT1A1 or SULT1A2 or SULT1A4 or SULT1A3

117. MAR08032, EC 1.14.13.-
   debrisoquin + H+ + NADPH + O2 => 4-hydroxy-debrisoquine + H2O + NADP+  (cytosol)
   Genes: CYP2C9 or CYP2C19

118. MAR08034, EC 1.14.13.-
   H+ + NADPH + O2 + PNP => 4-nitrocatechol + H2O + NADP+  (cytosol)
   Genes: CYP2E1

119. MAR08036, EC 1.14.15.3
   H+ + lauric acid + NADPH + O2 => 12-hydroxydodecanoic acid + H2O + NADP+  (cytosol)
   Genes: CYP4A22 or CYP4A11

120. MAR08037, EC 1.14.15.3
   H+ + myristic acid + NADPH + O2 => 14-hydroxytetradecanoic acid + H2O + NADP+  (cytosol)
   Genes: CYP4A22 or CYP4A11

121. Hexadecanoic acid:fatty acid omega-hydroxylase, EC 1.14.15.3
   H+ + NADPH + O2 + palmitate => 16-hydroxyhexadecanoic acid + H2O + NADP+  (cytosol)
   Genes: CYP4A22 or CYP4A11

122. MAR08040, EC 1.14.14.1
   coumarin + H+ + NADPH + O2 => H2O + NADP+ + umbelliferone  (cytosol)
   Genes: CYP2A13 or CYP2A7 or CYP2A6

123. MAR08043, EC 1.14.14.1
   antipyrine + H+ + NADPH + 0.5 O2 => edaravone + methanol + NADP+  (cytosol)
   Genes: CYP2C18

124. MAR08046, EC 1.14.13.-
   H+ + NADPH + O2 + omeprazole => 5-hydroxy-omeprazole + H2O + NADP+  (cytosol)
   Genes: CYP2C19

125. MAR08049, EC 1.14.14.1
   H+ + NADPH + O2 + paclitaxel => 6-hydroxypaclitaxel + H2O + NADP+  (cytosol)
   Genes: CYP2C8

126. MAR08052, EC 1.14.13.-
   H+ + NADPH + O2 + tolbutamide => 4-hydroxy-tolbutamide + H2O + NADP+  (cytosol)
   Genes: CYP2C9

127. MAR08055, EC 1.14.13.32
   H+ + NADPH + nifedipine + O2 => H2O + hydroxy-nifedipine + NADP+  (cytosol)
   Genes: CYP3A4

128. MAR08059, EC 1.14.14.1
   ebastine + H+ + NADPH + O2 => H2O + hydroxylated-ebastine + NADP+  (endoplasmic reticulum)
   Genes: CYP4F12

129. MAR08596, EC 1.14.13.80
   H+ + limonene + NADPH + O2 => (-)-trans-carveol + H2O + NADP+  (cytosol)
   Genes: CYP2C9 or CYP2C19

130. MAR08598
   H+ + limonene + NADPH + O2 => H2O + NADP+ + perillyl alcohol  (cytosol)
   Genes: CYP2C9 or CYP2C19

131. MAR08601
   (+)-alpha-pinene + H+ + NADPH + O2 => alpha-pinene-oxide + H2O + NADP+  (cytosol)
   Genes: CYP2C9 or CYP2C19

132. MAR06536, EC 1.11.1.7
   H+ + hypochlorite + nitrite <=> H2O + nitryl-chloride  (cytosol)
   Genes: PRDX6 or EPX or PXDN or LPO
   Evidence: PMID 9450756

133. 4-nitrophenyl phosphate phosphohydrolase, EC 3.1.3.1, 3.1.3.2, 3.1.3.41
   4-nitrophenyl-phosphate + H2O => Pi + PNP  (extracellular)
   Genes: ALDH3B1 or ACP3 or ACP5 or ACP2 or ACP4 or PXYLP1 or ALPL or ACP6 or ALPP or ALPG or ALPI or ALDH1A3
   Evidence: PMID 11797369, 1730777, 388794

134. Unspecific Monooxygenase, EC 1.14.14.1
   benzo[a]pyrene + H+ + NADPH + O2 => H2O + NADP+ + Benzo[A]Pyrene-2,3-Oxide  (cytosol)

135. Microsomal Epoxide Hydrolase, EC 3.3.2.9
   H2O + Benzo[A]Pyrene-2,3-Oxide => Benzo[A]Pyrene-2,3-Diol  (cytosol)
   Genes: EPHX2

136. Unspecific Monooxygenase, EC 1.14.14.1
   H+ + NADPH + O2 + benzo[a]pyrene => H2O + NADP+ + Benzo[A]Pyrene-2,3-Oxide  (endoplasmic reticulum)
   Genes: CYP3A43 or CYP2D6 or CYP3A5 or CYP2C18 or CYP2E1 or CYP2J2 or CYP19A1 or CYP1B1 or CYP2C9 or CYP2C8 or CYP1A1 or CYP1A2 or CYP4B1 or CYP3A4 or CYP3A7 or CYP2S1 or CYP4F11 or CYP4Z1 or CYP4F12 or CYP4X1 or CYP4F8 or CYP2B6 or CYP2F1 or CYP2A13 or CYP2A7 or CYP2A6

137. Microsomal Epoxide Hydrolase, EC 3.3.2.9
   H2O + Benzo[A]Pyrene-2,3-Oxide => Benzo[A]Pyrene-2,3-Diol  (endoplasmic reticulum)
   Genes: EPHX1

138. Microsomal Epoxide Hydrolase, EC 3.3.2.9
   H2O + Benzo[A]Pyrene-2,3-Oxide => Benzo[A]Pyrene-2,3-Diol  (peroxisome)
   Genes: EPHX2

139. Microsomal Epoxide Hydrolase, EC 3.3.2.9
   H2O + benzo[a]pyrene-4,5-oxide => 2 H+ + Benzo[A]Pyrene-4,5-Diol  (endoplasmic reticulum)
   Genes: EPHX1

140. Microsomal Epoxide Hydrolase, EC 3.3.2.9
   H2O + benzo[a]pyrene-4,5-oxide => 2 H+ + Benzo[A]Pyrene-4,5-Diol  (peroxisome)
   Genes: EPHX2

141. Microsomal Epoxide Hydrolase, EC 3.3.2.9
   H2O + benzo[a]pyrene-9,10-oxide => 2 H+ + Benzo[A]Pyrene-9,10-Diol  (endoplasmic reticulum)
   Genes: EPHX1

142. Microsomal Epoxide Hydrolase, EC 3.3.2.9
   H2O + benzo[a]pyrene-9,10-oxide => 2 H+ + Benzo[A]Pyrene-9,10-Diol  (peroxisome)
   Genes: EPHX2

143. Unspecific Monooxygenase, EC 1.14.14.1
   7,12-dimethylbenz[a]anthracene + H+ + NADPH + O2 => H2O + NADP+ + 7,12-Dimethylbenz[A]Anthracene-3,4-Oxide  (cytosol)

144. Microsomal Epoxide Hydrolase, EC 3.3.2.9
   H2O + 7,12-Dimethylbenz[A]Anthracene-3,4-Oxide => 7,12-Dimethylbenz[A]Anthracene-3,4-Diol  (cytosol)
   Genes: EPHX2

145. Unspecific Monooxygenase, EC 1.14.14.1
   H+ + NADPH + O2 + 7,12-Dimethylbenz[A]Anthracene-3,4-Diol => H2O + NADP+ + 7,12-Dimethylbenz[A]Anthracene-3,4-Diol-1,2-Epoxide  (cytosol)

146. Unspecific Monooxygenase, EC 1.14.14.1
   H+ + NADPH + O2 + 7,12-dimethylbenz[a]anthracene => H2O + NADP+ + 7,12-Dimethylbenz[A]Anthracene-3,4-Oxide  (endoplasmic reticulum)
   Genes: CYP3A43 or CYP2D6 or CYP3A5 or CYP2C18 or CYP2E1 or CYP2J2 or CYP19A1 or CYP1B1 or CYP2C9 or CYP2C8 or CYP1A1 or CYP1A2 or CYP4B1 or CYP3A4 or CYP3A7 or CYP2S1 or CYP4F11 or CYP4Z1 or CYP4F12 or CYP4X1 or CYP4F8 or CYP2B6 or CYP2F1 or CYP2A13 or CYP2A7 or CYP2A6

147. Microsomal Epoxide Hydrolase, EC 3.3.2.9
   H2O + 7,12-Dimethylbenz[A]Anthracene-3,4-Oxide => 7,12-Dimethylbenz[A]Anthracene-3,4-Diol  (endoplasmic reticulum)
   Genes: EPHX1

148. Unspecific Monooxygenase, EC 1.14.14.1
   H+ + NADPH + O2 + 7,12-Dimethylbenz[A]Anthracene-3,4-Diol => H2O + NADP+ + 7,12-Dimethylbenz[A]Anthracene-3,4-Diol-1,2-Epoxide  (endoplasmic reticulum)
   Genes: CYP3A43 or CYP2D6 or CYP3A5 or CYP2C18 or CYP2E1 or CYP2J2 or CYP19A1 or CYP1B1 or CYP2C9 or CYP2C8 or CYP1A1 or CYP1A2 or CYP4B1 or CYP3A4 or CYP3A7 or CYP2S1 or CYP4F11 or CYP4Z1 or CYP4F12 or CYP4X1 or CYP4F8 or CYP2B6 or CYP2F1 or CYP2A13 or CYP2A7 or CYP2A6

149. Microsomal Epoxide Hydrolase, EC 3.3.2.9
   H2O + 7,12-Dimethylbenz[A]Anthracene-3,4-Oxide => 7,12-Dimethylbenz[A]Anthracene-3,4-Diol  (peroxisome)
   Genes: EPHX2

150. Unspecific Monooxygenase, EC 1.14.14.1
   H+ + NADPH + O2 + Dibenzo[A,L]Pyrene => H2O + NADP+ + Dibenzo[A,L]Pyrene-11,12-Epoxide  (cytosol)

151. Microsomal Epoxide Hydrolase, EC 3.3.2.9
   H2O + Dibenzo[A,L]Pyrene-11,12-Epoxide => Dibenzo[A,L]Pyrene-11,12-Diol  (cytosol)
   Genes: EPHX2

152. Unspecific Monooxygenase, EC 1.14.14.1
   NADPH + O2 + Dibenzo[A,L]Pyrene-11,12-Diol => H+ + H2O + NADP+ + Dibenzo[A,L]Pyrene-11,12-Diol-13,14-Epoxide  (cytosol)

153. Unspecific Monooxygenase, EC 1.14.14.1
   H+ + NADPH + O2 + Dibenzo[A,L]Pyrene => H2O + NADP+ + Dibenzo[A,L]Pyrene-11,12-Epoxide  (endoplasmic reticulum)
   Genes: CYP3A43 or CYP2D6 or CYP3A5 or CYP2C18 or CYP2E1 or CYP2J2 or CYP19A1 or CYP1B1 or CYP2C9 or CYP2C8 or CYP1A1 or CYP1A2 or CYP4B1 or CYP3A4 or CYP3A7 or CYP2S1 or CYP4F11 or CYP4Z1 or CYP4F12 or CYP4X1 or CYP4F8 or CYP2B6 or CYP2F1 or CYP2A13 or CYP2A7 or CYP2A6

154. Microsomal Epoxide Hydrolase, EC 3.3.2.9
   H2O + Dibenzo[A,L]Pyrene-11,12-Epoxide => Dibenzo[A,L]Pyrene-11,12-Diol  (endoplasmic reticulum)
   Genes: EPHX1

155. Unspecific Monooxygenase, EC 1.14.14.1
   NADPH + O2 + Dibenzo[A,L]Pyrene-11,12-Diol => H+ + H2O + NADP+ + Dibenzo[A,L]Pyrene-11,12-Diol-13,14-Epoxide  (endoplasmic reticulum)
   Genes: CYP3A43 or CYP2D6 or CYP3A5 or CYP2C18 or CYP2E1 or CYP2J2 or CYP19A1 or CYP1B1 or CYP2C9 or CYP2C8 or CYP1A1 or CYP1A2 or CYP4B1 or CYP3A4 or CYP3A7 or CYP2S1 or CYP4F11 or CYP4Z1 or CYP4F12 or CYP4X1 or CYP4F8 or CYP2B6 or CYP2F1 or CYP2A13 or CYP2A7 or CYP2A6

156. Microsomal Epoxide Hydrolase, EC 3.3.2.9
   H2O + Dibenzo[A,L]Pyrene-11,12-Epoxide => Dibenzo[A,L]Pyrene-11,12-Diol  (peroxisome)
   Genes: EPHX2

Boundary reactions, extracellular, leaves the system: lovastatin-hydroxyacid form; pitavastatin-M13.